One subsystem of AGORA2 Staphylococcus aureus M1062, a genome-scale metabolic model of Staphylococcus aureus M1062, version 2.01: 6 reactions and 4 genes.

- L-3-Cyanoalanine + L-glutamate + proton ⇌ gamma-Glutamyl-beta-cyanoalanine + Water in the cytosol. (5-Glutamyl)-peptide:amino-acid 5-glutamyltransferase (EC 2.3.2.2), encoded by WUY_RS04810.
- L-3-Cyanoalanine + L-glutamate + 2 proton → gamma-Glutamyl-3-aminopropiononitrile + Carbon dioxide + Water in the cytosol. (5-Glutamyl)-peptide:amino-acid 5-glutamyltransferase (EC 2.3.2.2), encoded by WUY_RS04810.
- L-cysteinylglycine + Water → L-cysteine + Glycine in the cytosol. Alanyl Aminopeptidase (Cys-Gly) (EC 3.4.11.1, 3.4.11.2, 3.4.11.23, 3.4.13.-, 3.4.13.18), encoded by WUY_RS13285 or WUY_RS08140 or WUY_RS11035.
- ATP + L-cysteine + L-glutamate → ADP + gamma-L-Glutamyl-L-cysteine + proton + hydrogenphosphate in the cytosol. Gamma-Glutamylcysteine Synthetase (EC 6.3.2.2), no gene assigned.
- ATP + gamma-L-Glutamyl-L-cysteine + Glycine → ADP + Reduced glutathione + proton + hydrogenphosphate in the cytosol. Glutathione Synthetase (EC 6.3.2.3), no gene assigned.
- L-cysteinylglycine + L-glutamate → Reduced glutathione + Water in the cytosol. Gamma-glutamyltransferase (EC 2.3.2.2), encoded by WUY_RS04810.

Subsystem: Glutathione metabolism